Glycerophospholipid metabolism in Senegalimassilia anaerobia (metagenomic species pangenome msp_1009)
Subsystem of Gut microbiome atlas model msp_1009, a genome-scale metabolic model of Senegalimassilia anaerobia (metagenomic species pangenome msp_1009). It holds 4 reactions.
The model file names no subsystems; reactions are grouped by the subsystem or pathway that their identifiers have in BiGG, VMH, KEGG or MetaCyc, so a group may be only a fragment of its pathway.

1. sn-Glycerol-3-phosphate:NAD+ 2-oxidoreductase (rxn00611), EC 1.1.1.8, 1.1.1.94, 1.1.1.261
   NADH + H+ + Glycerone-phosphate -> NAD + Glycerol-3-phosphate  (cytosol)

2. CDPdiacylglycerol:sn-glycerol-3-phosphate 3-phosphatidyltransferase (rxn06045), EC 2.7.8.5
   Glycerol-3-phosphate + CDP-diacylglycerol -> CMP + Phosphatidylglycerophosphate  (cytosol)

3. CTP:phosphatidate cytidyltransferase (rxn06043), EC 2.7.7.41
   CTP + 1,2-diacyl-sn-glycerol 3-phosphate <-> PPi + CDP-diacylglycerol  (cytosol)

4. rxn06081, EC 2.7.8.-
   CDP-diacylglycerol + Phosphatidylglycerol -> CMP + Cardiolipin  (cytosol)